alpha-Linolenic acid metabolism in Cupriavidus gilardii
Subsystem of 82541.19 (emmamglass/ProbioticsAndWomensHealth), a genome-scale metabolic model of Cupriavidus gilardii. It holds 3 reactions and 3 genes.
The model file names no subsystems; reactions are grouped by the subsystem or pathway that their identifiers have in BiGG, VMH, KEGG or MetaCyc, so a group may be only a fragment of its pathway.
Gene identifiers with a prefix, such as cgd:CR3_0379, appear to be sequence matches in KEGG and can belong to other species.

- (+)-7-Isojasmonic acid CoA + Acetyl-CoA ⇌ 3-Oxo-OPC4-CoA + CoA in the cytosol. rxn07689 (EC 2.3.1.16), encoded by cgd:CR3_0379 or rfr:Rfer_4205 or cgd:CR3_4448.
- OPC6-CoA + Acetyl-CoA ⇌ 3-Oxo-OPC8-CoA + CoA in the cytosol. rxn07681 (EC 2.3.1.16), encoded by cgd:CR3_0379 or rfr:Rfer_4205 or cgd:CR3_4448.
- OPC4-CoA + Acetyl-CoA ⇌ 3-Oxo-OPC6-CoA + CoA in the cytosol. rxn07685 (EC 2.3.1.16), encoded by cgd:CR3_0379 or rfr:Rfer_4205 or cgd:CR3_4448.